Terpenoid backbone biosynthesis in Hoylesella buccalis ATCC 35310
Subsystem of 679190.3 (emmamglass/ProbioticsAndWomensHealth), a genome-scale metabolic model of Hoylesella buccalis ATCC 35310. It holds 13 reactions and 9 genes.
The model file names no subsystems; reactions are grouped by the subsystem or pathway that their identifiers have in BiGG, VMH, KEGG or MetaCyc, so a group may be only a fragment of its pathway.
The model names genes by KEGG entries, such as peo:AS203_10560. These are probably homologs, not this organism's own genes.

- 2-C-methyl-D-erythritol4-phosphate + NADP ⇌ 1-deoxy-D-xylulose5-phosphate + NADPH + H+ in the cytosol. 1-Deoxy-D-xylulose-5-phosphate isomeroreductase (EC 1.1.1.267), encoded by peo:AS203_10560.
- 2-C-methyl-D-erythritol2-4-cyclodiphosphate + CMP → 2-phospho-4--cytidine5-diphospho-2-C-methyl-D-erythritol in the cytosol. 2-C-methyl-D-erythritol 2,4-cyclodiphosphate synthase (EC 4.6.1.12), encoded by pfus:ADJ77_01300.
- 4--cytidine5-diphospho-2-C-methyl-D-erythritol + ATP ⇌ ADP + H+ + 2-phospho-4--cytidine5-diphospho-2-C-methyl-D-erythritol in the cytosol. Cdp-Me Kinase (EC 2.7.1.148), encoded by poc:NCTC13071_01737.
- 2 H+ + 2-C-methyl-D-erythritol2-4-cyclodiphosphate + 2 Reducedferredoxin ⇌ H2O + 1-Hydroxy-2-methyl-2-butenyl 4-diphosphate + 2 Oxidizedferredoxin in the cytosol. (E)-4-hydroxy-3-methylbut-2-en-1-yl-diphosphate:oxidized ferredoxin (EC 1.17.7.1), encoded by poc:NCTC13071_00570.
- 1-Hydroxy-2-methyl-2-butenyl 4-diphosphate + NADH + H+ → DMAPP + H2O + NAD in the cytosol. (E)-4-hydroxy-3-methylbut-2-en-1-yl diphosphate reductase (EC 1.17.1.2), encoded by pdt:Prede_1540 or piv:NCTC13079_00754.
- Isopentenyldiphosphate + DMAPP → PPi + H+ + Geranyldiphosphate in the cytosol. (2E,6E)-farnesyl diphosphate synthetase (EC 2.5.1.1), encoded by peo:AS203_09385.
- Geranyldiphosphate + Isopentenyldiphosphate → Farnesyldiphosphate + PPi + H+ in the cytosol. (2E,6E)-farnesyl diphosphate synthase (EC 2.5.1.10), encoded by peo:AS203_09385.
- Isopentenyldiphosphate + Farnesyldiphosphate → Geranylgeranyl diphosphate + PPi + H+ in the cytosol. Trans,Trans-Farnesyl-Diphosphate:Isopentenyl-Diphosphate Farnesyltranstransferase (EC 2.5.1.29), encoded by peo:AS203_09385.
- 5 Isopentenyldiphosphate + Farnesyldiphosphate → 5 PPi + 5 H+ + Farnesylfarnesylgeraniol in the cytosol. (2E,6E)-Farnesyl-Diphosphate:Isopentenyl-Diphosphate Farnesyltranstransferase (Adding 5 Isopentenyl Units) (EC 2.5.1.90), encoded by poc:NCTC13071_00515.
- NADPH + H+ + 1-Hydroxy-2-methyl-2-butenyl 4-diphosphate → H2O + NADP + Isopentenyldiphosphate in the cytosol. (E)-4-hydroxy-3-methylbut-2-en-1-yl diphosphate reductase (EC 1.17.1.2), encoded by pdt:Prede_1540 or piv:NCTC13079_00754.
- 7 Isopentenyldiphosphate + trans,trans,cis-Geranylgeranyl diphosphate → 7 PPi + 7 H+ + Bactoprenyl diphosphate in the cytosol. Di-Trans,Poly-Cis-Decaprenyl-Diphosphate:Isopentenyl-Diphosphate (EC 2.5.1.31), encoded by pit:PIN17_A0683.
- Isopentenyl phosphate + ATP + H+ ⇌ ADP + Isopentenyldiphosphate in the cytosol. Isopentenyl Phosphate Kinase (EC 2.7.4.-, 2.7.4.26), no gene assigned.
- Mevalonic acid + 2 NAD + CoA ⇌ 2 NADH + 2 H+ + HMG-CoA in the cytosol. (R)-Mevalonate:NAD+ oxidoreductase (CoA-acetylating) (EC 1.1.1.88), no gene assigned.